One subsystem of Path2Models BMID000000142381, a genome-scale metabolic model of Rhizobium tropici CIAT 899: 3 reactions and 4 genes.
The model assigns no subsystems; reactions are grouped by the KEGG pathway of their KEGG reaction, so a group may be only a fragment of its pathway. Arrows are two-way because the pipeline did not curate directions.

1. 3-hydroxy-5-methylhex-4-enoyl-CoA:NAD+ oxidoreductase, EC 1.1.1.35
   H(+) + NADH(2-) + 5-methyl-3-oxo-4-hexenoyl-CoA ⇌ 3-hydroxy-5-methylhex-4-enoyl-CoA + NAD(+)  (intracellular)
   Genes: RTCIAT899_CH03060

2. 3-hydroxy-5-methylhex-4-enoyl-CoA hydro-lyase, EC 4.2.1.-, 4.2.1.17
   H2O + (2E)-5-methylhexa-2,4-dienoyl-CoA ⇌ 3-hydroxy-5-methylhex-4-enoyl-CoA  (intracellular)
   Genes: RTCIAT899_CH02205 or RTCIAT899_CH03060 or RTCIAT899_CH03130

3. 3-hydroxy-3-(4-methylpent-3-en-1-yl)glutaryl-CoA acetate-lyase (7-methyl-3-oxooct-6-enoyl-CoA-forming), EC 4.1.3.26, 4.1.3.4
   4 H(+) + acetate + 7-methyl-3-oxooct-6-enoyl-CoA OK ⇌ 4 H(+) + 3-hydroxy-3-(4-methylpent-3-en-1-yl)glutaryl-CoA(5-)  (intracellular)
   Genes: RTCIAT899_CH05060

Genes: RTCIAT899_CH03060, RTCIAT899_CH02205, RTCIAT899_CH03130, RTCIAT899_CH05060

Subsystem: Geraniol degradation